Fructose and mannose metabolism in Secundilactobacillus paracollinoides
Subsystem of Lactobacillus paracollinoides strain TMW 1.1995 (Tjmoutinho/Lactobacillus), a genome-scale metabolic model of Secundilactobacillus paracollinoides. It holds 4 reactions and 5 genes.
The model file names no subsystems; reactions are grouped by the subsystem or pathway that their identifiers have in BiGG, VMH, KEGG or MetaCyc, so a group may be only a fragment of its pathway.

1. ATP:D-glyceraldehyde 3-phosphotransferase, EC 2.7.1.28
   ATP + D-Glyceraldehyde ⇌ ADP + H+ + Glyceraldehyde3-phosphate  (cytosol)
   Genes: 240427_._21_._peg_._2750

2. ATP:D-fructose 1-phosphotransferase, EC 2.7.1.3
   ATP + D-Fructose ⇌ ADP + H+ + D-fructose-1-phosphate  (cytosol)
   Genes: 240427_._21_._peg_._2016

3. ATP:D-fructose-1-phosphate 6-phosphotransferase, EC 2.7.1.56
   ATP + D-fructose-1-phosphate ⇌ ADP + H+ + D-fructose-1,6-bisphosphate  (cytosol)
   Genes: 240427_._21_._peg_._1866

4. L-Rhamnulose-1-phosphate lactaldehyde-lyase, EC 4.1.2.19
   L-Rhamnulose 1-phosphate ⇌ Glycerone-phosphate + L-Lactaldehyde  (cytosol)
   Genes: 240427_._21_._peg_._3535 or 240427_._21_._peg_._777

Genes: 240427_._21_._peg_._2750, 240427_._21_._peg_._1866, 240427_._21_._peg_._2016, 240427_._21_._peg_._3535, 240427_._21_._peg_._777